Path2Models BMID000000140583: Synthesis and degradation of ketone bodies
Organism: Burkholderia mallei (strain SAVP1)
4 reactions and 10 genes.
The model assigns no subsystems; reactions are grouped by the KEGG pathway of their KEGG reaction, so a group may be only a fragment of its pathway. Arrows are two-way because the pipeline did not curate directions.

- (R)-3-hydroxybutanoate + NAD(+) <=> H(+) + NADH(2-) + acetoacetate in the intracellular. (R)-3-Hydroxybutanoate:NAD+ oxidoreductase (EC 1.1.1.30), encoded by BMASAVP1_1167 or MetaCyc_GHFL_4048_MONOMER or MetaCyc_GHFL_4698_MONOMER.
- H(+) + acetoacetate <=> CO(2) + acetone in the intracellular. Acetoacetate carboxy-lyase (acetone-forming) (EC 4.1.1.4), encoded by BMASAVP1_1168.
- acetoacetate + succinyl-CoA(5-) <=> acetoacetyl-CoA(4-) + succinate(2-) in the intracellular. succinyl-CoA:acetoacetate CoA-transferase (EC 2.8.3.5), encoded by BMASAVP1_A1549 or BMASAVP1_A1550.
- CoA + acetoacetyl-CoA(4-) <=> 2 acetyl-CoA(4-) in the intracellular. Acetyl-CoA:acetyl-CoA C-acetyltransferase (EC 2.3.1.16, 2.3.1.9), encoded by BMASAVP1_A1805 or BMASAVP1_A1810 or BMASAVP1_A1926 or BMASAVP1_A3085.